One subsystem of EMBL GEMs Pseudomonas stutzeri CGMCC 1 1803, a genome-scale metabolic model of Pseudomonas stutzeri CGMCC 1 1803: 11 reactions and 11 genes.
The model file names no subsystems; reactions are grouped by the subsystem or pathway that their identifiers have in BiGG, VMH, KEGG or MetaCyc, so a group may be only a fragment of its pathway.

reaction | equation | compartment | EC | gene rule | PMID
Glucose 6-phosphate dehydrogenase | D-Glucose 6-phosphate + Nicotinamide adenine dinucleotide phosphate <=> 6-phospho-D-glucono-1,5-lactone + H+ + Nicotinamide adenine dinucleotide phosphate - reduced | cytosol | 1.1.1.49 | WP_011914520.1 or WP_013981382.1 | -
6-phosphogluconolactonase | 6-phospho-D-glucono-1,5-lactone + H2O => 6-Phospho-D-gluconate + H+ | cytosol | 3.1.1.31 | WP_013981342.1 or WP_013983958.1 | -
6-phosphogluconate dehydratase | 6-Phospho-D-gluconate => 2-Dehydro-3-deoxy-D-gluconate 6-phosphate + H2O | cytosol | 4.2.1.12 | WP_013983055.1 | -
2-dehydro-3-deoxy-phosphogluconate aldolase | 2-Dehydro-3-deoxy-D-gluconate 6-phosphate => Glyceraldehyde 3-phosphate + Pyruvate | cytosol | 4.1.2.55 | WP_013982957.1 | -
Transaldolase | Glyceraldehyde 3-phosphate + Sedoheptulose 7-phosphate <=> D-Erythrose 4-phosphate + D-Fructose 6-phosphate | cytosol | 2.2.1.2 | WP_013982431.1 | -
Transketolase | D-Erythrose 4-phosphate + D-Xylulose 5-phosphate <=> D-Fructose 6-phosphate + Glyceraldehyde 3-phosphate | cytosol | 2.2.1.1 | WP_013984295.1 | -
Transketolase | Alpha-D-Ribose 5-phosphate + D-Xylulose 5-phosphate <=> Glyceraldehyde 3-phosphate + Sedoheptulose 7-phosphate | cytosol | 2.2.1.1 | WP_013984295.1 | -
Glucose 6 phosphate isomerase | D-Glucose 6-phosphate <=> Beta D glucose 6 phosphate | cytosol | 5.3.1.9 | WP_013983866.1 | -
Beta-D-Glucose-6-phosphate NADP+ 1-oxoreductase | Nicotinamide adenine dinucleotide phosphate + Beta D glucose 6 phosphate => 6-phospho-D-glucono-1,5-lactone + H+ + Nicotinamide adenine dinucleotide phosphate - reduced | cytosol | 1.1.1.49 | WP_011914520.1 | -
Ribose-5-phosphate isomerase | Alpha-D-Ribose 5-phosphate <=> D-Ribulose 5-phosphate | cytosol | 5.3.1.6 | WP_013981543.1 | -
Ribulose 5-phosphate 3-epimerase | D-Ribulose 5-phosphate <=> D-Xylulose 5-phosphate | cytosol | 5.1.3.1 | WP_013981691.1 | -

Genes: WP_013982957.1, WP_013983055.1, WP_011914520.1, WP_013981382.1, WP_013983866.1, WP_013981342.1, WP_013983958.1, WP_013981691.1, WP_013981543.1, WP_013982431.1, WP_013984295.1

Subsystem: Pentose phosphate pathway